One subsystem of KBase model GCF_000255115.2, a genome-scale metabolic model of Desulfosporosinus acidiphilus SJ4: 15 reactions and 29 genes.
The model file names no subsystems; reactions are grouped by the subsystem or pathway that their identifiers have in BiGG, VMH, KEGG or MetaCyc, so a group may be only a fragment of its pathway.

reaction | equation | compartment | EC | gene rule | PMID
(S)-1-pyrroline-5-carboxylate:NAD+ oxidoreductase | 2 H2O + NAD + 1-Pyrroline-5-carboxylate <=> NADH + L-Glutamate + H+ | cytosol | 1.5.1.12 | DESACI_RS05730 | -
L-glutamine:D-fructose-6-phosphate isomerase (deaminating) | L-Glutamine + D-fructose-6-phosphate <=> L-Glutamate + D-Glucosamine phosphate | cytosol | 2.6.1.16 | DESACI_RS03105 | -
4-Aminobutanoate:2-oxoglutarate aminotransferase | 2-Oxoglutarate + GABA <=> L-Glutamate + 4-Oxobutanoate | cytosol | 2.6.1.19 | DESACI_RS12800 | -
L-Glutamate:ammonia ligase (ADP-forming) | ATP + NH3 + L-Glutamate => ADP + Phosphate + L-Glutamine + H+ | cytosol | 6.3.1.2 | DESACI_RS10805 or DESACI_RS14765 | -
L-aspartate:L-glutamine amido-ligase (AMP-forming) | H2O + ATP + L-Aspartate + L-Glutamine => PPi + AMP + L-Glutamate + 2 H+ + L-Asparagine | cytosol | 6.3.5.4 | DESACI_RS19905 and DESACI_RS10460 | -
L-Glutamate:NADP+ oxidoreductase (deaminating) | H2O + NADP + L-Glutamate <=> NADPH + NH3 + 2-Oxoglutarate + H+ | cytosol | 1.4.1.3, 1.4.1.4 | DESACI_RS12795 | -
L-Aspartate:2-oxoglutarate aminotransferase | 2-Oxoglutarate + L-Aspartate <=> L-Glutamate + Oxaloacetate | cytosol | 2.6.1.1 | DESACI_RS10490 and DESACI_RS04580 and DESACI_RS04585 and DESACI_RS11485 and DESACI_RS08355 and DESACI_RS10170 | -
L-Glutamate:NADP+ oxidoreductase (transaminating) | NADP + 2 L-Glutamate <=> NADPH + 2-Oxoglutarate + L-Glutamine + H+ | cytosol | 1.4.1.13 | DESACI_RS02835 and DESACI_RS03620 and DESACI_RS09745 and DESACI_RS11760 and DESACI_RS11895 and DESACI_RS15920 and DESACI_RS03615 | -
L-Asparagine amidohydrolase | H2O + L-Asparagine => NH3 + L-Aspartate | cytosol | 3.5.1.1, 3.5.1.38 | DESACI_RS15115 | -
L-Aspartic acid:oxygen oxidoreductase (deaminating) | H2O + O2 + L-Aspartate => NH3 + H2O2 + Oxaloacetate | cytosol | 1.4.3.16, 1.4.3.2 | DESACI_RS08970 | -
L-Citrulline:L-aspartate ligase (AMP-forming) | ATP + L-Aspartate + Citrulline <=> PPi + AMP + 2 H+ + L-Argininosuccinate | cytosol | 6.3.4.5 | DESACI_RS02625 | -
2-(Nomega-L-arginino)succinate arginine-lyase (fumarate-forming) | L-Argininosuccinate <=> L-Arginine + Fumarate | cytosol | 4.3.2.1 | DESACI_RS02630 | -
L-Aspartate ammonia-lyase | L-Aspartate <=> NH3 + Fumarate | cytosol | 3.5.1.38, 4.3.1.1 | DESACI_RS01505 and DESACI_RS20545 | -
L-Alanine:NAD+ oxidoreductase (deaminating) | H2O + NAD + L-Alanine <=> NADH + NH3 + Pyruvate + H+ | cytosol | 1.4.1.1 | DESACI_RS21605 and DESACI_RS15795 | -
L-Alanine:glyoxylate aminotransferase | L-Alanine + Glyoxalate => Pyruvate + Glycine | cytosol | 2.6.1.44 | - | -

Subsystem: Alanine, aspartate and glutamate metabolism